Nucleotide Salvage Pathway in Bifidobacterium breve DSM 20213 = JCM 1192
Subsystem of Bifidobacterium breve DSM 20213 (Lishijiagg/GEM_for_AI_training), a genome-scale metabolic model of Bifidobacterium breve DSM 20213 = JCM 1192. It holds 46 reactions and 33 genes.
The model file names no subsystems; reactions are grouped by the subsystem or pathway that their identifiers have in BiGG, VMH, KEGG or MetaCyc, so a group may be only a fragment of its pathway.

1. Adentylate Kinase (GTP), EC 2.7.4.10, 2.7.4.4
   AMP + GTP <=> ADP + GDP  (cytosol)
   Genes: 518634.7.1438_17.peg

2. Adenylate Cyclase, EC 4.6.1.1
   ATP-energy => 3,5-cyclic AMP(1-) + Diphosphate  (cytosol)
   Genes: (BBBR_RS01410 or BBBR_RS00300) or (BBBR_RS00300 or BBBR_RS01410)

3. Adenylate Kinase, EC 2.7.4.3
   AMP + ATP-energy <=> 2 ADP  (cytosol)
   Genes: 518634.7.1438_17.peg

4. Adenine Phosphoribosyltransferase, EC 2.4.2.7, 2.4.2.8
   Adenine + 5-Phospho-alpha-D-ribose 1-diphosphate => AMP + Diphosphate  (cytosol)
   Genes: BBBR_RS04895 or BBBR_RS04895

5. Deoxyguanylate Kinase (dGMP:ATP), EC 2.7.4.12, 2.7.4.13, 2.7.4.8
   ATP-energy + DGMP <=> ADP + DGDP  (cytosol)
   Genes: (gmk or gmk) or (gmk or gmk)

6. Nicotinate-Nucleotide Adenylyltransferase, EC 2.7.7.1, 2.7.7.18
   ATP-energy + Proton + Nicotinate-D-ribonucleotide => Deamino-NAD+ + Diphosphate  (cytosol)
   Genes: 518634.7.743.peg

7. Ribonucleoside-Diphosphate Reductase (ADP), EC 1.17.4.1
   ADP + Reduced thioredoxin => DADP + Water + Oxidized thioredoxin  (cytosol)
   Genes: nrdF and nrdI and nrdE

8. Ribonucleoside-Diphosphate Reductase (GDP), EC 1.17.4.1
   GDP + Reduced thioredoxin => DGDP + Water + Oxidized thioredoxin  (cytosol)
   Genes: nrdE and nrdF and nrdI

9. Ribonucleoside-Diphosphate Reductase (CDP), EC 1.17.4.1
   CDP + Reduced thioredoxin => DCDP + Water + Oxidized thioredoxin  (cytosol)
   Genes: nrdI and nrdF and nrdE

10. Ribonucleoside-Diphosphate Reductase (UDP), EC 1.17.4.1
   Reduced thioredoxin + UDP => DUDP + Water + Oxidized thioredoxin  (cytosol)
   Genes: nrdE and nrdF and nrdI

11. 5'-Nucleotidase (CMP), EC 3.1.3.5, 3.1.3.91
   CMP + Water => Cytidine + Hydrogenphosphate  (cytosol)
   Genes: BBBR_RS07130

12. Cytidine Deaminase, EC 3.5.4.5
   Cytidine + Proton + Water => Ammonium + Uridine  (cytosol)
   Genes: (BBBR_RS04290 or BBBR_RS04290) or BBBR_RS03535

13. Uridine Kinase (ATP:Uridine), EC 2.7.1.213, 2.7.1.48
   ATP-energy + Uridine => ADP + Proton + UMP  (cytosol)

14. UMP Kinase, EC 2.7.4.14, 2.7.4.22, 2.7.4.4
   ATP-energy + UMP <=> ADP + UDP  (cytosol)
   Genes: (BBBR_RS08245 or BBBR_RS08245) or (gmk or gmk)

15. 5'-Nucleotidase (UMP), EC 3.1.3.5
   Water + UMP => Hydrogenphosphate + Uridine  (cytosol)
   Genes: BBBR_RS07130

16. 5'-Nucleotidase (dAMP), EC 3.1.3.5, 3.1.3.89
   DAMP(2-) + Water => 2-deoxyadenosine + Hydrogenphosphate  (cytosol)
   Genes: BBBR_RS07130

17. 5'-Nucleotidase (AMP), EC 3.1.3.5
   AMP + Water => Adenosine + Hydrogenphosphate  (cytosol)
   Genes: BBBR_RS07130

18. Adenosine Kinase, EC 2.7.1.20, 2.7.1.74
   Adenosine + ATP-energy => ADP + AMP + Proton  (cytosol)
   Genes: WP_032738169.1 or coaE

19. 5'-Nucleotidase (dGMP), EC 3.1.3.5, 3.1.3.89
   DGMP + Water => Deoxyguanosine + Hydrogenphosphate  (cytosol)
   Genes: BBBR_RS07130

20. ADPribose Diphosphatase, EC 3.6.1.13
   ADPribose + Water => AMP + 2 Proton + Alpha-D-ribose 5-phosphate  (cytosol)
   Genes: BBBR_RS03590 or BBBR_RS06320 or BBBR_RS02060 or BBBR_RS03565 or BBBR_RS03565

21. Cytosine Deaminase, EC 3.5.4.1
   Cytosine + Proton + Water => Ammonium + Uracil  (cytosol)
   Genes: BBBR_RS07155 or BBBR_RS07155

22. Uracil phosphoribosyltransferase, EC 2.4.2.9
   5-Phospho-alpha-D-ribose 1-diphosphate + Uracil => Diphosphate + UMP  (cytosol)
   Genes: unknown gene and (upp or upp)

23. 5'-Nucleotidase (dCMP), EC 3.1.3.5, 3.1.3.89
   DCMP + Water => Deoxycytidine + Hydrogenphosphate  (cytosol)
   Genes: BBBR_RS07130

24. Deoxycytidine Deaminase, EC 3.5.4.5
   Deoxycytidine + Proton + Water => Deoxyuridine + Ammonium  (cytosol)
   Genes: (BBBR_RS04290 or BBBR_RS04290) or BBBR_RS03535

25. Ribonucleoside-triphosphate reductase (ATP), EC 1.17.4.2
   ATP-energy + Reduced thioredoxin => DATP + Water + Oxidized thioredoxin  (cytosol)
   Genes: nrdD

26. Ribonucleoside-triphosphate reductase (GTP), EC 1.17.4.2
   GTP + Reduced thioredoxin => DGTP + Water + Oxidized thioredoxin  (cytosol)
   Genes: nrdD

27. Nucleoside triphosphate tripolyhydrolase, EC 3.1.5.1
   DGTP + Water => Deoxyguanosine + Triphosphate(5-)  (cytosol)
   Genes: BBBR_RS02395 or BBBR_RS02395

28. Ribonucleoside-triphosphate reductase (CTP), EC 1.17.4.2
   CTP + Reduced thioredoxin => DCTP + Water + Oxidized thioredoxin  (cytosol)
   Genes: nrdD

29. DCTP deaminase, EC 3.5.4.13
   DCTP + Proton + Water => DUTP + Ammonium  (cytosol)
   Genes: dcd or dcd

30. DUTP Diphosphatase, EC 3.6.1.-, 3.6.1.23, 3.6.1.9
   DUTP + Water => DUMP + Proton + Diphosphate  (cytosol)
   Genes: (dut or dut) or BBBR_RS04825

31. 5'-Nucleotidase (dUMP), EC 3.1.3.5, 3.1.3.89
   DUMP + Water => Deoxyuridine + Hydrogenphosphate  (cytosol)
   Genes: BBBR_RS07130

32. Thymidylate Synthase, EC 2.1.1.45
   DUMP + 5,10-Methylenetetrahydrofolate => 7,8-Dihydrofolate + DTMP  (cytosol)
   Genes: 518634.7.1498_20.peg

33. DTMP Kinase, EC 2.7.4.12, 2.7.4.13, 2.7.4.9
   ATP-energy + DTMP => ADP + DTDP  (cytosol)
   Genes: tmk or tmk

34. 5'-Nucleotidase (dTMP), EC 3.1.3.35, 3.1.3.5, 3.1.3.89
   DTMP + Water => Hydrogenphosphate + Thymidine  (cytosol)
   Genes: BBBR_RS07130

35. Ribonucleoside-triphosphate reductase (UTP), EC 1.17.4.2
   Reduced thioredoxin + UTP => DUTP + Water + Oxidized thioredoxin  (cytosol)
   Genes: nrdD

36. Inosine hydrolase, EC 3.2.2.1, 3.2.2.2, 3.2.2.8
   Water + Inosine => Hypoxanthine + D-ribose  (cytosol)
   Genes: rihC or BBBR_RS01640

37. Purine-Nucleoside Phosphorylase (Inosine), EC 2.4.2.1, 2.4.2.15
   Inosine + Hydrogenphosphate <=> Hypoxanthine + Alpha-D-ribose 1-phosphate  (cytosol)
   Genes: nadC

38. Hypoxanthine Phosphoribosyltransferase (Hypoxanthine), EC 2.4.2.8
   Hypoxanthine + 5-Phospho-alpha-D-ribose 1-diphosphate => IMP + Diphosphate  (cytosol)
   Genes: hpt

39. 5'-Nucleotidase (IMP), EC 3.1.3.5, 3.1.3.99
   Water + IMP => Inosine + Hydrogenphosphate  (cytosol)
   Genes: BBBR_RS07130

40. Purine-Nucleoside Phosphorylase (Guanosine), EC 2.4.2.1, 2.4.2.15
   Guanosine + Hydrogenphosphate <=> Guanine + Alpha-D-ribose 1-phosphate  (cytosol)
   Genes: nadC

41. Guanine Phosphoribosyltransferase, EC 2.4.2.22, 2.4.2.7, 2.4.2.8
   Guanine + 5-Phospho-alpha-D-ribose 1-diphosphate => GMP + Diphosphate  (cytosol)
   Genes: hpt

42. Guanylate Kinase (GMP:ATP), EC 2.7.4.8
   ATP-energy + GMP <=> ADP + GDP  (cytosol)
   Genes: (gmk or gmk) or (gmk or gmk)

43. 5'-Nucleotidase (GMP), EC 3.1.3.5
   GMP + Water => Guanosine + Hydrogenphosphate  (cytosol)
   Genes: BBBR_RS07130

44. Xanthosine hydrolase, EC 3.2.2.1
   Water + Xanthosine => D-ribose + Xanthine + Proton  (cytosol)
   Genes: rihC or BBBR_RS01640

45. Xanthine phosphoribosyltransferase, EC 2.4.2.22, 2.4.2.8
   5-Phospho-alpha-D-ribose 1-diphosphate + Xanthine + Proton => Diphosphate + Xanthosine 5-phosphate  (cytosol)
   Genes: hpt or (BBBR_RS04255 or BBBR_RS04255)

46. 5'-Nucleotidase (XMP), EC 3.1.3.5
   Water + Xanthosine 5-phosphate => Hydrogenphosphate + Xanthosine  (cytosol)
   Genes: BBBR_RS07130

Genes: 518634.7.1438_17.peg, BBBR_RS01410, BBBR_RS00300, BBBR_RS04290, BBBR_RS03535, rihC, BBBR_RS01640, BBBR_RS04895, dcd, gmk, tmk, dut, BBBR_RS04825, hpt, 518634.7.743.peg, BBBR_RS07130, nadC, nrdF, nrdI, nrdE, BBBR_RS08245, BBBR_RS03590, BBBR_RS06320, BBBR_RS02060, BBBR_RS03565, WP_032738169.1, coaE, BBBR_RS07155, BBBR_RS02395, nrdD, 518634.7.1498_20.peg, upp, BBBR_RS04255